blankName (saracardoso/Metabolic_Models): Drug metabolism (part 2 of 4)
Organism: Homo sapiens
572 reactions and 55 genes.

- 6'-beta-carboxy-simvastatin-lactone form [cytosol] => 6'-beta-carboxy-simvastatin-lactone form [endoplasmic reticulum]. 6CSMVitr, no gene assigned. Closed in the default model.
- 6'-beta-hydroxy-methyl-simvastatin-lactone form [cytosol] => 6'-beta-hydroxy-methyl-simvastatin-lactone form [endoplasmic reticulum]. 6HMSMVitr, no gene assigned. Closed in the default model.
- 6-hydroxy-fluvastatin [cytosol] => 6-hydroxy-fluvastatin [endoplasmic reticulum]. 6OHFVSitr, no gene assigned. Closed in the default model.
- 6-hydroxy-fluvastatin-glucuronide [cytosol] => 6-hydroxy-fluvastatin-glucuronide [endoplasmic reticulum]. 6OHFVSGLUitr, no gene assigned. Closed in the default model.
- AM1Ac (cyclosporine) [cytosol] => AM1Ac (cyclosporine) [endoplasmic reticulum]. AM1ACCSitr, no gene assigned. Closed in the default model.
- AM1c-glucuronide (cyclosporine) [cytosol] => AM1c-glucuronide (cyclosporine) [endoplasmic reticulum]. AM1CGLCitr, no gene assigned. Closed in the default model.
- S-carboxy ibuprofen glucuronide [cytosol] => S-carboxy ibuprofen glucuronide [endoplasmic reticulum]. CARIBUPGLU_Sitr, no gene assigned. Closed in the default model.
- cerivastatin-M31 [cytosol] => cerivastatin-M31 [endoplasmic reticulum]. CRVSM31itr, no gene assigned. Closed in the default model.
- deoxy-fluvastatin-dinor [cytosol] => deoxy-fluvastatin-dinor [peroxisome]. DEOXFVSitx, no gene assigned. Closed in the default model.
- N-desisopropyl-fluvastatin [cytosol] => N-desisopropyl-fluvastatin [endoplasmic reticulum]. DESFVSitr, no gene assigned. Closed in the default model.
- 31-O-Desmethyl,19-Hydroxy,37, 39-Epoxy-tacrolimus [cytosol] => 31-O-Desmethyl,19-Hydroxy,37, 39-Epoxy-tacrolimus [endoplasmic reticulum]. EPOXTACitr, no gene assigned. Closed in the default model.
- des-isopropyl-dihydro-fluvastatin-tetranor [cytosol] => des-isopropyl-dihydro-fluvastatin-tetranor [endoplasmic reticulum]. FVSTETitr, no gene assigned. Closed in the default model.
- UDP-glucuronate + des-isopropyl-dihydro-fluvastatin-tetranor => H+ + UDP + des-isopropyl-dihydro-fluvastatin-tetranor-glucuronide in the endoplasmic reticulum. glucuronidation of des-isopropyl-dihydro-fluvastatin-tetranor, no gene assigned. PMID 8104114. Closed in the default model.
- des-isopropyl-dihydro-fluvastatin-tetranor-glucuronide [cytosol] => des-isopropyl-dihydro-fluvastatin-tetranor-glucuronide [endoplasmic reticulum]. FVSTETGLUitr, no gene assigned. Closed in the default model.
- glucuronide-conjugate of 3-methoxy-acetaminophen [cytosol] => glucuronide-conjugate of 3-methoxy-acetaminophen [endoplasmic reticulum]. GLC3MEACPitr, no gene assigned. Closed in the default model.
- glucuronide-thiomethyl-acetaminophen conjugate [cytosol] => glucuronide-thiomethyl-acetaminophen conjugate [endoplasmic reticulum]. GTACMPitr, no gene assigned. Closed in the default model.
- Losartan-N1-glucuronide [cytosol] => Losartan-N1-glucuronide [endoplasmic reticulum]. LSTN1GLUCitr, no gene assigned. Closed in the default model.
- Losartan-M1 [cytosol] => Losartan-M1 [endoplasmic reticulum]. LSTNM1itr, no gene assigned. Closed in the default model.
- Losartan-M2 [cytosol] => Losartan-M2 [endoplasmic reticulum]. LSTNM2itr, no gene assigned. Closed in the default model.
- Losartan-M4 (glucuronide derivative) [cytosol] => Losartan-M4 (glucuronide derivative) [endoplasmic reticulum]. LSTNM4itr, no gene assigned. Closed in the default model.
- Losartan-M5 [cytosol] => Losartan-M5 [endoplasmic reticulum]. LSTNM5itr, no gene assigned. Closed in the default model.
- pitavastatin-M3 [cytosol] <=> pitavastatin-M3 [endoplasmic reticulum]. PTVSTM3itr, no gene assigned.
- Torasemide-M3 [cytosol] => Torasemide-M3 [endoplasmic reticulum]. TMDM3itr, no gene assigned. Closed in the default model.
- Torasemide-M5 [cytosol] => Torasemide-M5 [endoplasmic reticulum]. TMDM5itr, no gene assigned. Closed in the default model.
- thiomethyl-sulphoxide-acetaminophen-glucuronide [cytosol] => thiomethyl-sulphoxide-acetaminophen-glucuronide [endoplasmic reticulum]. TSACMGLUCitr, no gene assigned. Closed in the default model.
- H2O2 [endoplasmic reticulum] => H2O2 [cytosol]. H2O2itr, no gene assigned. Closed in the default model.
- H2O + NAD+ + UDP-glucuronate => CO2 + NADH + udp-ribose in the cytosol. UDPRIBc, no gene assigned. Closed in the default model.
- PAPS [endoplasmic reticulum] => PAPS [cytosol]. PAPSitr, no gene assigned. Closed in the default model.
- PAPS + acetaminophen/paracetamol => H+ + PAP + sulphate-conjugate-acetaminophen in the cytosol. sulphation of acetaminophen in hepatocytes (EC 2.8.2.1), encoded by SULT1A1. PMID 2088871, 11535246, 9194521, 11215692.
- ATP [cytosol] + H2O [cytosol] + sulphate-conjugate-acetaminophen [cytosol] => ADP [cytosol] + H+ [cytosol] + Pi [cytosol] + sulphate-conjugate-acetaminophen [extracellular]. efflux of acetaminophen-sulphate into hepatic vein, encoded by ABCC3 or ABCC4. PMID 17640958.
- PAPS + cyclosporine => H+ + PAP + cyclosporine-sulphate in the cytosol. conjugation of cyclosporine with sulphate for excretion in hepatocytes, no gene assigned. PMID 8361996. Closed in the default model.
- ATP [cytosol] + H2O [cytosol] + cyclosporine-sulphate [cytosol] => ADP [cytosol] + H+ [cytosol] + Pi [cytosol] + cyclosporine-sulphate [extracellular]. efflux of cyclosporine-sulphate into bile, no gene assigned. PMID 8361996, 8595701, 3276417, 1788988. Closed in the default model.
- cyclosporine-sulphate [cytosol] => cyclosporine-sulphate [extracellular]. efflux of cyclosporine-sulphate into hepatic vein, no gene assigned. PMID 8361996, 8595701, 3276417, 1788988. Closed in the default model.
- PAPS + thiomethyl-conjugate-acetaminophen => H+ + PAP + sulphate-conjugate of thiomethyl-acetaminophen in the cytosol. sulphation of thiomethyl-acetaminophen conjugate in hepatocytes, no gene assigned. PMID 1026559. Closed in the default model.
- ATP [cytosol] + H2O [cytosol] + sulphate-conjugate of thiomethyl-acetaminophen [cytosol] => ADP [cytosol] + H+ [cytosol] + Pi [cytosol] + sulphate-conjugate of thiomethyl-acetaminophen [extracellular]. efflux of sulphate-thiomethyl-acetaminophen conjugate into hepatic vein, no gene assigned. PMID 1026559, 11215692. Closed in the default model.
- PAPS + thiomethyl-sulphoxide-conjugate-acetaminophen => H+ + PAP + thiomethyl-sulphoxide-acetaminophen-sulphate in the cytosol. sulphation of thiomethyl-sulphoxide-conjugate of acetaminophen in hepatocytes, no gene assigned. PMID 1026559. Closed in the default model.
- ATP [cytosol] + H2O [cytosol] + thiomethyl-sulphoxide-acetaminophen-sulphate [cytosol] => ADP [cytosol] + H+ [cytosol] + Pi [cytosol] + thiomethyl-sulphoxide-acetaminophen-sulphate [extracellular]. efflux of thiomethyl-sulphoxide-acetaminophen-sulphate into hepatic vein, no gene assigned. PMID 1026559, 11215692. Closed in the default model.
- H+ + NADPH + O2 + Tacrolimus => H2O + NADP+ + 12-HT or M-VI, 12-hydroxy tacrolimus in the endoplasmic reticulum. oxidation of tacrolimus in hepatocytes (EC 1.14.13.-, 1.14.14.1), encoded by CYP3A5 or CYP3A4. PMID 16501005, 12190331, 7536652, 1382896, 17965516. Closed in the default model.
- 12-HT or M-VI, 12-hydroxy tacrolimus [endoplasmic reticulum] => 12-HT or M-VI, 12-hydroxy tacrolimus [cytosol]. 12HTACRitr, no gene assigned. Closed in the default model.
- ATP [cytosol] + H2O [cytosol] + 12-HT or M-VI, 12-hydroxy tacrolimus [cytosol] => ADP [cytosol] + H+ [cytosol] + Pi [cytosol] + 12-HT or M-VI, 12-hydroxy tacrolimus [extracellular]. efflux of 12-hydroxy tacrolimus into intestinal lumen by ABC transporter, no gene assigned. PMID 12190331. Closed in the default model.
- 12-HT or M-VI, 12-hydroxy tacrolimus [cytosol] => 12-HT or M-VI, 12-hydroxy tacrolimus [extracellular]. exit of 12-hydroxy tacrolimus into portal blood, no gene assigned. PMID 12676880, 8732283, 12676880. Closed in the default model.
- H+ + SAH + 13-O-desmethyl tacrolimus, 13-DMT or M-I => SAM + 13,31-O-Didesmethyl-tacrolimus in the endoplasmic reticulum. demethylation of 13-O-desmethyl-tacrolimus to 13,31-O-Didesmethyl-tacrolimus in hepatocytes, no gene assigned. PMID 12190331, 7536652, 17965516. Closed in the default model.
- 13,31-O-Didesmethyl-tacrolimus [endoplasmic reticulum] => 13,31-O-Didesmethyl-tacrolimus [cytosol]. 13HTACRitr, no gene assigned. Closed in the default model.
- ATP [cytosol] + H2O [cytosol] + 13,31-O-Didesmethyl-tacrolimus [cytosol] => ADP [cytosol] + H+ [cytosol] + Pi [cytosol] + 13,31-O-Didesmethyl-tacrolimus [extracellular]. efflux of 13,31-O-Didesmethyl-tacrolimus into bile, no gene assigned. PMID 10348790, 17965516, 12190331, 7534100. Closed in the default model.
- 13,31-O-Didesmethyl-tacrolimus [cytosol] => 13,31-O-Didesmethyl-tacrolimus [extracellular]. exit of 13,31-O-Didesmethyl-tacrolimus into hepatic vein, no gene assigned. PMID 10348790, 17965516, 12190331, 7534100. Closed in the default model.
- H+ + SAH + 31-DMT or M-II, 31-O-desmethyl tacrolimus => SAM + 13,31-O-Didesmethyl-tacrolimus in the endoplasmic reticulum. demethylation of 31-O-desmethyl-tacrolimus to 13,31-O-Didesmethyl-tacrolimus in hepatocytes, no gene assigned. PMID 12190331, 7536652, 17965516. Closed in the default model.
- H+ + SAH + Tacrolimus => SAM + 13-O-desmethyl tacrolimus, 13-DMT or M-I in the endoplasmic reticulum. demthylation of tacrolimus to 13-O-desmethyl tacrolimus in hepatocytes, no gene assigned. PMID 16501005, 12190331, 7536652, 1382896. Closed in the default model.
- H+ + SAH + 13-O-desmethyl tacrolimus, 13-DMT or M-I => SAM + 13,15-O-didesmethyl tacrolimus in the endoplasmic reticulum. demthylation of 13-O-desmethyl tacrolimus to 13,15-O-didesmethyl tacrolimus in hepatocytes, no gene assigned. PMID 16501005, 12190331, 7536652, 1382896. Closed in the default model.
- 13,15-O-didesmethyl tacrolimus [endoplasmic reticulum] => 13,15-O-didesmethyl tacrolimus [cytosol]. 1513TACRitr, no gene assigned. Closed in the default model.
- ATP [cytosol] + H2O [cytosol] + 13,15-O-didesmethyl tacrolimus [cytosol] => ADP [cytosol] + H+ [cytosol] + Pi [cytosol] + 13,15-O-didesmethyl tacrolimus [extracellular]. efflux of 13,15-O-didesmethyl tacrolimus into intestinal lumen by ABC transporter, no gene assigned. PMID 12190331. Closed in the default model.
- 13,15-O-didesmethyl tacrolimus [cytosol] => 13,15-O-didesmethyl tacrolimus [extracellular]. exit of 13,15-O-didesmethyl tacrolimus into portal blood, no gene assigned. PMID 12676880, 8732283, 12676880. Closed in the default model.
- 13-O-desmethyl tacrolimus, 13-DMT or M-I [endoplasmic reticulum] => 13-O-desmethyl tacrolimus, 13-DMT or M-I [cytosol]. 13DMTitr, no gene assigned. Closed in the default model.
- ATP [cytosol] + H2O [cytosol] + 13-O-desmethyl tacrolimus, 13-DMT or M-I [cytosol] => ADP [cytosol] + H+ [cytosol] + Pi [cytosol] + 13-O-desmethyl tacrolimus, 13-DMT or M-I [extracellular]. efflux of 13-O-desmethyl tacrolimus into intestinal lumen by ABC transporter, no gene assigned. PMID 12190331. Closed in the default model.
- 13-O-desmethyl tacrolimus, 13-DMT or M-I [cytosol] => 13-O-desmethyl tacrolimus, 13-DMT or M-I [extracellular]. exit of 13-O-desmethyl tacrolimus into portal blood, no gene assigned. PMID 12676880, 8732283, 12676880. Closed in the default model.
- H+ + NADPH + O2 + 4-OH-midazolam => H2O + NADP+ + 1,4-Dihydroxy-midazolam in the endoplasmic reticulum. oxidation of 4-OH-midazolam to 1,4-Dihydroxy-midazolam in hepatocytes (EC 1.14.13.-, 1.14.14.1), encoded by CYP3A5 or CYP3A4. PMID 8689807, 3196361, 8185679, 18256203, 17635335. Closed in the default model.
- 1,4-Dihydroxy-midazolam [endoplasmic reticulum] => 1,4-Dihydroxy-midazolam [cytosol]. 14HMDZitr, no gene assigned. Closed in the default model.
- 1,4-Dihydroxy-midazolam [cytosol] => 1,4-Dihydroxy-midazolam [extracellular]. efflux of 1,4-Dihydroxy-midazolam into hepatic vein, no gene assigned. PMID 18256203, 7199324. Closed in the default model.
- H+ + NADPH + O2 + 1'-OH-midazolam => H2O + NADP+ + 1,4-Dihydroxy-midazolam in the endoplasmic reticulum. oxidation of 1-OH-midazolam to 1,4-Dihydroxy-midazolam in hepatocytes (EC 1.14.13.-, 1.14.14.1), encoded by CYP3A5 or CYP3A4. PMID 8689807, 3196361, 8185679, 18256203, 17635335. Closed in the default model.
- H+ + SAH + 15-DMT or M-III, 15-O-desmethyl tacrolimus => SAM + 13,15-O-didesmethyl tacrolimus in the endoplasmic reticulum. demthylation of 15-O-desmethyl tacrolimus to 13,15-O-didesmethyl tacrolimus in hepatocytes, no gene assigned. PMID 12190331, 7536652, 17965516. Closed in the default model.
- H+ + SAH + 15-DMT or M-III, 15-O-desmethyl tacrolimus => SAM + 15,31-O-Didesmethyl-tacrolimus in the endoplasmic reticulum. demethylation of 15-O-desmethyl tacrolimus to 15, 31-O-Didesmethyl-tacrolimus in hepatocytes, no gene assigned. PMID 12190331, 7536652, 17965516. Closed in the default model.
- 15,31-O-Didesmethyl-tacrolimus [endoplasmic reticulum] => 15,31-O-Didesmethyl-tacrolimus [cytosol]. 1531TACRitr, no gene assigned. Closed in the default model.
- ATP [cytosol] + H2O [cytosol] + 15,31-O-Didesmethyl-tacrolimus [cytosol] => ADP [cytosol] + H+ [cytosol] + Pi [cytosol] + 15,31-O-Didesmethyl-tacrolimus [extracellular]. efflux of 15, 31-O-Didesmethyl-tacrolimus into bile, no gene assigned. PMID 10348790, 17965516, 12190331, 7534100. Closed in the default model.
- 15,31-O-Didesmethyl-tacrolimus [cytosol] => 15,31-O-Didesmethyl-tacrolimus [extracellular]. exit of 15, 31-O-Didesmethyl-tacrolimus into hepatic vein, no gene assigned. PMID 10348790, 17965516, 12190331, 7534100. Closed in the default model.
- H+ + SAH + 31-DMT or M-II, 31-O-desmethyl tacrolimus => SAM + 15,31-O-Didesmethyl-tacrolimus in the endoplasmic reticulum. demethylation of 31-O-desmethyl tacrolimus to 15, 31-O-Didesmethyl-tacrolimus in hepatocytes, no gene assigned. PMID 12190331, 7536652, 17965516. Closed in the default model.
- H+ + SAH + Tacrolimus => SAM + 15-DMT or M-III, 15-O-desmethyl tacrolimus in the endoplasmic reticulum. demethylation of tacrolimus to 15-O-desmethyl tacrolimus in hepatocytes, no gene assigned. PMID 16501005, 12190331, 7536652, 1382896. Closed in the default model.
- 15-DMT or M-III, 15-O-desmethyl tacrolimus [endoplasmic reticulum] => 15-DMT or M-III, 15-O-desmethyl tacrolimus [cytosol]. 15DMTitr, no gene assigned. Closed in the default model.
- ATP [cytosol] + H2O [cytosol] + 15-DMT or M-III, 15-O-desmethyl tacrolimus [cytosol] => ADP [cytosol] + H+ [cytosol] + Pi [cytosol] + 15-DMT or M-III, 15-O-desmethyl tacrolimus [extracellular]. efflux of 15-O-desmethyl tacrolimus into intestinal lumen by ABC transporter, no gene assigned. PMID 12190331. Closed in the default model.
- 15-DMT or M-III, 15-O-desmethyl tacrolimus [cytosol] => 15-DMT or M-III, 15-O-desmethyl tacrolimus [extracellular]. exit of 15-O-desmethyl tacrolimus into portal blood, no gene assigned. PMID 12676880, 8732283, 12676880. Closed in the default model.
- UDP-glucuronate + 1'-OH-midazolam => H+ + UDP + 1'-OH-midazolam-glucuronide in the endoplasmic reticulum. glucuronidation of 1-OH-midazolam in enterocytes, encoded by UGT2B4 or UGT2B7 or UGT1A4. PMID 17998299. Closed in the default model.
- 1'-OH-midazolam-glucuronide [endoplasmic reticulum] => 1'-OH-midazolam-glucuronide [cytosol]. 1HMDGLUCitr, no gene assigned. Closed in the default model.
- H+ + NADPH + O2 + Midazolam => H2O + NADP+ + 1'-OH-midazolam in the endoplasmic reticulum. oxidation of midazolam to 1-OH-midazolam in hepatocytes (EC 1.14.13.-, 1.14.14.1), encoded by CYP3A5 or CYP3A4. PMID 8689807, 3196361, 8185679, 18256203, 17635335. Closed in the default model.
- 1'-OH-midazolam [endoplasmic reticulum] => 1'-OH-midazolam [cytosol]. 1OHMDZitr, no gene assigned. Closed in the default model.
- 1'-OH-midazolam [cytosol] => 1'-OH-midazolam [extracellular]. efflux of 1-OH-midazolam into portal blood, no gene assigned. PMID 17498391. Closed in the default model.
- ATP + 2-hydroxy-atorvastatin-acid / ortho-hydroxy-atorvastatin acid => AMP + PPi + 2-hydroxy-atorvastatin-lactone / ortho-hydroxy-atorvastatin lactone in the cytosol. conversion of 2-hydroxy-atorvastatin-acid to its lactone form in hepatocytes, no gene assigned. PMID 11038166, 14531725, 11950779. Closed in the default model.
- H2O + 2-hydroxy-atorvastatin-lactone / ortho-hydroxy-atorvastatin lactone => H+ + 2-hydroxy-atorvastatin-acid / ortho-hydroxy-atorvastatin acid in the cytosol. conversion of 2-hydroxy-atorvastatin-lactone to its acid form in hepatocytes (EC 3.1.1.2), encoded by PON3. PMID 11038166, 14531725, 11950779. Closed in the default model.
- ATP [cytosol] + H2O [cytosol] + 2-hydroxy-atorvastatin-acid / ortho-hydroxy-atorvastatin acid [cytosol] => ADP [cytosol] + H+ [cytosol] + Pi [cytosol] + 2-hydroxy-atorvastatin-acid / ortho-hydroxy-atorvastatin acid [extracellular]. efflux of 2-hydroxy-atorvastatin-acid into bile, encoded by ABCC2 or ABCB1. PMID 17470524, 16258024. Closed in the default model.
- HCO3- [cytosol] + 2-hydroxy-atorvastatin-acid / ortho-hydroxy-atorvastatin acid [extracellular] => HCO3- [extracellular] + 2-hydroxy-atorvastatin-acid / ortho-hydroxy-atorvastatin acid [cytosol]. uptake of 2-hydroxy-atorvastatin-acid into hepatocytes, encoded by SLCO1B1 or SLCO2B1. Closed in the default model.
- 2-hydroxy-atorvastatin-acid / ortho-hydroxy-atorvastatin acid [cytosol] => 2-hydroxy-atorvastatin-acid / ortho-hydroxy-atorvastatin acid [extracellular]. efflux of 2-hydroxy-atorvastatin-acid into portal blood, no gene assigned. PMID 14531725, 9804052, 12036392, 18720283. Closed in the default model.
- ATP [cytosol] + H2O [cytosol] + 2-hydroxy-atorvastatin-lactone / ortho-hydroxy-atorvastatin lactone [cytosol] => ADP [cytosol] + H+ [cytosol] + Pi [cytosol] + 2-hydroxy-atorvastatin-lactone / ortho-hydroxy-atorvastatin lactone [extracellular]. efflux of 2-hydroxy-atorvastatin-lactone into bile, encoded by ABCC2 or ABCB1. PMID 17470524, 16258024. Closed in the default model.
- HCO3- [cytosol] + 2-hydroxy-atorvastatin-lactone / ortho-hydroxy-atorvastatin lactone [extracellular] => HCO3- [extracellular] + 2-hydroxy-atorvastatin-lactone / ortho-hydroxy-atorvastatin lactone [cytosol]. uptake of 2-hydroxy-atorvastatin-lactone into hepatocytes, encoded by SLCO1B1 or SLCO2B1. Closed in the default model.
- 2-hydroxy-atorvastatin-lactone / ortho-hydroxy-atorvastatin lactone [cytosol] => 2-hydroxy-atorvastatin-lactone / ortho-hydroxy-atorvastatin lactone [extracellular]. efflux of 2-hydroxy-atorvastatin-lactone into portal blood, no gene assigned. PMID 14531725, 9804052, 12036392, 18720283. Closed in the default model.
- UDP-glucuronate + 2-hydroxy-atorvastatin-acid / ortho-hydroxy-atorvastatin acid => UDP + 2-hydroxy-atorvastatin-acyl-glucuronide in the endoplasmic reticulum. glucuronidation of 2-hydroxy-atorvastatin-acid in hepatocytes (EC 2.4.1.17), encoded by UGT1A3 or UGT1A4. PMID 17470524, 16258024. Closed in the default model.
- 2-hydroxy-atorvastatin-acyl-glucuronide [endoplasmic reticulum] => 2-hydroxy-atorvastatin-acyl-glucuronide [cytosol]. 2HATVACIDGLUCitr, no gene assigned. Closed in the default model.
- ATP [cytosol] + H2O [cytosol] + 2-hydroxy-atorvastatin-acyl-glucuronide [cytosol] => ADP [cytosol] + H+ [cytosol] + Pi [cytosol] + 2-hydroxy-atorvastatin-acyl-glucuronide [extracellular]. efflux of 2-hydroxy-atorvastatin-acyl-glucuronide into bile, encoded by ABCC2 or ABCB1. PMID 17470524, 16258024. Closed in the default model.
- H+ + NADPH + O2 + atorvastatin-acid => H2O + NADP+ + 2-hydroxy-atorvastatin-acid / ortho-hydroxy-atorvastatin acid in the endoplasmic reticulum. oxidation of atorvastatin acid to 2-hydroxy-atorvastatin-acid in hepatocytes (EC 1.14.13.-, 1.14.14.1), encoded by CYP3A5 or CYP2C8 or CYP3A4. PMID 14531725, 9804052, 12036392, 15998357, 16388406, 18720283. Closed in the default model.
- 2-hydroxy-atorvastatin-acid / ortho-hydroxy-atorvastatin acid [endoplasmic reticulum] => 2-hydroxy-atorvastatin-acid / ortho-hydroxy-atorvastatin acid [cytosol]. 2HATVACIDitr, no gene assigned. Closed in the default model.
- UDP-glucuronate + 2-hydroxy-atorvastatin-lactone / ortho-hydroxy-atorvastatin lactone => H+ + UDP + 2-hydroxy-atorvastatin-lactone-glucuronide in the endoplasmic reticulum. glucuronidation of 2-hydroxy-atorvastatin-lactone in hepatocytes (EC 2.4.1.17), encoded by UGT1A3 or UGT1A4. PMID 17470524, 16258024. Closed in the default model.
- 2-hydroxy-atorvastatin-lactone-glucuronide [endoplasmic reticulum] => 2-hydroxy-atorvastatin-lactone-glucuronide [cytosol]. 2HATVLACGLUCitr, no gene assigned. Closed in the default model.
- ATP [cytosol] + H2O [cytosol] + 2-hydroxy-atorvastatin-lactone-glucuronide [cytosol] => ADP [cytosol] + H+ [cytosol] + Pi [cytosol] + 2-hydroxy-atorvastatin-lactone-glucuronide [extracellular]. efflux of 2-hydroxy-atorvastatin-lactone-glucuronide into bile, encoded by ABCC2 or ABCB1. PMID 17470524, 16258024. Closed in the default model.
- H+ + NADPH + O2 + atorvastatin-lactone => H2O + NADP+ + 2-hydroxy-atorvastatin-lactone / ortho-hydroxy-atorvastatin lactone in the endoplasmic reticulum. oxidation of atorvastatin lactone to 2-hydroxy-atorvastatin-lactone in hepatocytes (EC 1.14.13.-, 1.14.14.1), encoded by CYP3A5 or CYP3A4. PMID 14531725, 9804052, 12036392, 15998357, 16388406, 18720283. Closed in the default model.
- H+ + SAH + Tacrolimus => SAM + 31-DMT or M-II, 31-O-desmethyl tacrolimus in the endoplasmic reticulum. demethylation of tacrolimus to 31-O-desmethyl tacrolimus in hepatocytes, no gene assigned. PMID 16501005, 12190331, 7536652, 1382896. Closed in the default model.
- 31-DMT or M-II, 31-O-desmethyl tacrolimus [endoplasmic reticulum] => 31-DMT or M-II, 31-O-desmethyl tacrolimus [cytosol]. 31DMTitr, no gene assigned. Closed in the default model.
- ATP [cytosol] + H2O [cytosol] + 31-DMT or M-II, 31-O-desmethyl tacrolimus [cytosol] => ADP [cytosol] + H+ [cytosol] + Pi [cytosol] + 31-DMT or M-II, 31-O-desmethyl tacrolimus [extracellular]. efflux of 31-O-desmethyl tacrolimus into intestinal lumen by ABC transporter, no gene assigned. PMID 12190331. Closed in the default model.
- 31-DMT or M-II, 31-O-desmethyl tacrolimus [cytosol] => 31-DMT or M-II, 31-O-desmethyl tacrolimus [extracellular]. exit of 31-O-desmethyl tacrolimus into portal blood, no gene assigned. PMID 12676880, 8732283, 12676880. Closed in the default model.
- H+ + 2 NADPH + 2 O2 + pravastatin => 2 H2O + 2 NADP+ + 3'-alpha,5'beta-dihydroxy-pravastatin / 3'-alpha5'beta6'beta-trihydroxy pravastatin in the endoplasmic reticulum. conversion of pravastatin to 3-alpha-5-beta-dihydroxy pravastatin in entercoytes (EC 1.14.13.-), encoded by CYP3A4. PMID 9929499, 1680649, 9804052, 11192473. Closed in the default model.
- 3'-alpha,5'beta-dihydroxy-pravastatin / 3'-alpha5'beta6'beta-trihydroxy pravastatin [endoplasmic reticulum] => 3'-alpha,5'beta-dihydroxy-pravastatin / 3'-alpha5'beta6'beta-trihydroxy pravastatin [cytosol]. 35DHPVSitr, no gene assigned. Closed in the default model.
- 3'-alpha,5'beta-dihydroxy-pravastatin / 3'-alpha5'beta6'beta-trihydroxy pravastatin [cytosol] => 3'-alpha,5'beta-dihydroxy-pravastatin / 3'-alpha5'beta6'beta-trihydroxy pravastatin [extracellular]. 3-alpha-5-beta-dihydroxy pravastatin exit into portal blood, no gene assigned. PMID 11192473. Closed in the default model.
- HCO3- [cytosol] + 3'-alpha,5'beta-dihydroxy-pravastatin / 3'-alpha5'beta6'beta-trihydroxy pravastatin [extracellular] => HCO3- [extracellular] + 3'-alpha,5'beta-dihydroxy-pravastatin / 3'-alpha5'beta6'beta-trihydroxy pravastatin [cytosol]. uptake of 3-alpha-5-beta-dihydroxy pravastatin by hepatocytes, encoded by SLCO1B1 or SLCO2B1. PMID 17177112. Closed in the default model.
- H+ + NADPH + O2 + simvastatin lactone form => NADP+ + 3',5'-dihydrodiol-simvastatin-lactone form in the endoplasmic reticulum. formation of 3,5-dihydrodoil simvastatin (EC 1.14.13.-, 1.14.14.1), encoded by CYP2D6 or CYP3A5 or CYP2C8 or CYP3A4. PMID 9321523. Closed in the default model.
- 3',5'-dihydrodiol-simvastatin-lactone form [endoplasmic reticulum] => 3',5'-dihydrodiol-simvastatin-lactone form [cytosol]. 35DSMVitr, no gene assigned. Closed in the default model.
- ATP [cytosol] + H2O [cytosol] + 3',5'-dihydrodiol-simvastatin-lactone form [cytosol] => ADP [cytosol] + H+ [cytosol] + Pi [cytosol] + 3',5'-dihydrodiol-simvastatin-lactone form [extracellular]. efflux of 3,5-dihydrodiol-simvastatin-lactone form into bile, no gene assigned. Closed in the default model.
- H2O + 3''-hydroxy-lovastatin lactone form => H+ + 3''-hydroxy-lovastatin acid form in the cytosol. conversion of 3-hydroxy-lovastatin lactone to acid form (EC 3.1.1.2), encoded by PON3. PMID 1929403. Closed in the default model.
- ATP [cytosol] + H2O [cytosol] + 3''-hydroxy-lovastatin acid form [cytosol] => ADP [cytosol] + H+ [cytosol] + Pi [cytosol] + 3''-hydroxy-lovastatin acid form [extracellular]. release of 3-hydroxy-lovastatin acid form into bile, no gene assigned. PMID 1929403. Closed in the default model.
- H+ + NADPH + O2 + pravastatin => H2O + NADP+ + 3'-S-hydroxy-pravastatin in the endoplasmic reticulum. oxidation of pravastatin to 3-hydroxy pravastatin in hepatocytes (EC 1.14.13.-, 1.14.13.30), encoded by CYP3A4 or CYP4F2 or CYP4F3. PMID 9929499, 1680649, 9804052, 11192473. Closed in the default model.
- 3'-S-hydroxy-pravastatin [endoplasmic reticulum] => 3'-S-hydroxy-pravastatin [cytosol]. 3HPVSitr, no gene assigned. Closed in the default model.
- ATP [cytosol] + H2O [cytosol] + 3'-S-hydroxy-pravastatin [cytosol] => ADP [cytosol] + H+ [cytosol] + Pi [cytosol] + 3'-S-hydroxy-pravastatin [extracellular]. efflux of 3-S-hydroxy-pravastatin into bile, encoded by ABCC2 or ABCB11 or ABCG2. PMID 16714062, 17177112. Closed in the default model.
- 3'-S-hydroxy-pravastatin [cytosol] <=> 3'-S-hydroxy-pravastatin [extracellular]. 3-hydroxy pravastatin exit into portal blood, no gene assigned. PMID 11192473.
- HCO3- [cytosol] + 3'-S-hydroxy-pravastatin [extracellular] => HCO3- [extracellular] + 3'-S-hydroxy-pravastatin [cytosol]. uptake of 3-hydroxy pravastatin by hepatocytes, encoded by SLCO1B1 or SLCO2B1. PMID 17177112. Closed in the default model.
- ATP + CoA + 3'-S-hydroxy-pravastatin => AMP + PPi + 3'-S-hydroxy-pravastatin-CoA in the cytosol. 3HPVSCOAhc, no gene assigned.
- H2O + 3'-hydroxy-simvastatin-lactone form => H+ + 3'-hydroxy-simvastatin-acid form in the cytosol. conversion of 3-hydroxy simvastatin lactone to acid form (EC 3.1.1.2), encoded by PON3. PMID 1976071, 9321523. Closed in the default model.
- ATP [cytosol] + H2O [cytosol] + 3'-hydroxy-simvastatin-acid form [cytosol] => ADP [cytosol] + H+ [cytosol] + Pi [cytosol] + 3'-hydroxy-simvastatin-acid form [extracellular]. efflux of 3-hydroxy-simvastatin-acid form into bile, no gene assigned. Closed in the default model.
- 6'-beta-hydroxy simvastatin lactone => 3'-hydroxy-simvastatin-lactone form in the endoplasmic reticulum. acid catalyzed rearrangement of 6-beta-hydroxy-simvastatin to 3-hydroxy simvastatin (EC 1.14.13.-, 1.14.14.1), encoded by CYP2D6 or CYP3A5 or CYP2C8 or CYP3A4. PMID 9321523, 9804052, 1976071, 1971563, 15998357, 9217719, 16388406. Closed in the default model.
- 3'-hydroxy-simvastatin-lactone form [endoplasmic reticulum] => 3'-hydroxy-simvastatin-lactone form [cytosol]. 3HSMVitr, no gene assigned. Closed in the default model.
- pravastatin => 3-alpha-iso-pravastatin in the cytosol. isomerization of pravastatin to 3-alpha-iso-pravastatin in hepatocytes, no gene assigned. PMID 9929499, 1680649, 11192473, 9804052. Closed in the default model.
- H+ + NADPH + O2 + acetaminophen/paracetamol => H2O + NADP+ + 3-hydroxy-acetaminophen in the endoplasmic reticulum. oxidation of acetaminophen to 3-OH-acetaminophen in hepatocytes (EC 1.14.13.-), encoded by CYP2E1 or CYP2A6. PMID 11095574. Closed in the default model.
- ATP [cytosol] + H2O [cytosol] + 4-beta-OH-gliclazide [cytosol] => ADP [cytosol] + H+ [cytosol] + Pi [cytosol] + 4-beta-OH-gliclazide [extracellular]. excretion of 4-beta-OH-gliclazide into bile, no gene assigned. PMID 1794262. Closed in the default model.
- H+ + NADPH + O2 + Gliclazide => H2O + NADP+ + 4-beta-OH-gliclazide in the endoplasmic reticulum. oxidation of gliclazide to 4-beta-OH-gliclazide in hepatocytes, no gene assigned. PMID 18204476, 1794262, 17517049, 8825191, 3984386. Closed in the default model.
- 4-beta-OH-gliclazide [endoplasmic reticulum] => 4-beta-OH-gliclazide [cytosol]. 4BHGLZitr, no gene assigned. Closed in the default model.
- 4-beta-OH-gliclazide [cytosol] => 4-beta-OH-gliclazide [extracellular]. excretion of 4-beta-OH-gliclazide into hepatic vein, no gene assigned. PMID 8825191. Closed in the default model.
- H+ + NADPH + O2 + atorvastatin-acid => H2O + NADP+ + 4-hydroxy-atorvastatin-acid / para-hydroxy-atorvastatin acid in the endoplasmic reticulum. oxidation of atorvastatin acid to 4-hydroxy-atorvastatin-acid in hepatocytes (EC 1.14.13.-, 1.14.14.1), encoded by CYP3A5 or CYP2C8 or CYP3A4. PMID 14531725, 9804052, 12036392, 15998357, 16388406, 18720283. Closed in the default model.
- 4-hydroxy-atorvastatin-acid / para-hydroxy-atorvastatin acid [endoplasmic reticulum] => 4-hydroxy-atorvastatin-acid / para-hydroxy-atorvastatin acid [cytosol]. 4HATVACIDitr, no gene assigned. Closed in the default model.
- ATP [cytosol] + H2O [cytosol] + 4-hydroxy-atorvastatin-acid / para-hydroxy-atorvastatin acid [cytosol] => ADP [cytosol] + H+ [cytosol] + Pi [cytosol] + 4-hydroxy-atorvastatin-acid / para-hydroxy-atorvastatin acid [extracellular]. efflux of 4-hydroxy-atorvastatin-acid into bile, encoded by ABCC2 or ABCB1. PMID 17470524, 16258024. Closed in the default model.
- HCO3- [cytosol] + 4-hydroxy-atorvastatin-acid / para-hydroxy-atorvastatin acid [extracellular] => HCO3- [extracellular] + 4-hydroxy-atorvastatin-acid / para-hydroxy-atorvastatin acid [cytosol]. uptake of 4-hydroxy-atorvastatin-acid into hepatocytes, encoded by SLCO1B1 or SLCO2B1. Closed in the default model.
- 4-hydroxy-atorvastatin-acid / para-hydroxy-atorvastatin acid [cytosol] => 4-hydroxy-atorvastatin-acid / para-hydroxy-atorvastatin acid [extracellular]. efflux of 4-hydroxy-atorvastatin-acid into portal blood, no gene assigned. PMID 14531725, 9804052, 12036392, 18720283. Closed in the default model.
- ATP + 4-hydroxy-atorvastatin-acid / para-hydroxy-atorvastatin acid => AMP + PPi + 4-hydroxy-atorvastatin-lactone / para-hydroxy-atorvastatin lactone in the cytosol. conversion of 4-hydroxy-atorvastatin-lactone to its acid form in hepatocytes, no gene assigned. PMID 11038166, 14531725, 11950779. Closed in the default model.
- H2O + 4-hydroxy-atorvastatin-lactone / para-hydroxy-atorvastatin lactone => H+ + 4-hydroxy-atorvastatin-acid / para-hydroxy-atorvastatin acid in the cytosol. conversion of 4-hydroxy-atorvastatin-lactone to its acid form in hepatocytes (EC 3.1.1.2), encoded by PON3. PMID 11038166, 14531725, 11950779. Closed in the default model.
- ATP [cytosol] + H2O [cytosol] + 4-hydroxy-atorvastatin-lactone / para-hydroxy-atorvastatin lactone [cytosol] => ADP [cytosol] + H+ [cytosol] + Pi [cytosol] + 4-hydroxy-atorvastatin-lactone / para-hydroxy-atorvastatin lactone [extracellular]. efflux of 4-hydroxy-atorvastatin-lactone into bile, encoded by ABCC2 or ABCB1. PMID 17470524, 16258024. Closed in the default model.
- HCO3- [cytosol] + 4-hydroxy-atorvastatin-lactone / para-hydroxy-atorvastatin lactone [extracellular] => HCO3- [extracellular] + 4-hydroxy-atorvastatin-lactone / para-hydroxy-atorvastatin lactone [cytosol]. uptake of 4-hydroxy-atorvastatin-lactone into hepatocytes, encoded by SLCO1B1 or SLCO2B1. Closed in the default model.
- 4-hydroxy-atorvastatin-lactone / para-hydroxy-atorvastatin lactone [cytosol] => 4-hydroxy-atorvastatin-lactone / para-hydroxy-atorvastatin lactone [extracellular]. efflux of 4-hydroxy-atorvastatin-lactone into portal blood, no gene assigned. PMID 14531725, 9804052, 12036392, 18720283. Closed in the default model.
- H+ + NADPH + O2 + atorvastatin-lactone => H2O + NADP+ + 4-hydroxy-atorvastatin-lactone / para-hydroxy-atorvastatin lactone in the endoplasmic reticulum. oxidation of atorvastatin lactone to 4-hydroxy-atorvastatin-lactone in hepatocytes (EC 1.14.13.-, 1.14.14.1), encoded by CYP3A5 or CYP3A4. PMID 14531725, 9804052, 12036392, 15998357, 16388406, 18720283. Closed in the default model.
- 4-hydroxy-atorvastatin-lactone / para-hydroxy-atorvastatin lactone [endoplasmic reticulum] => 4-hydroxy-atorvastatin-lactone / para-hydroxy-atorvastatin lactone [cytosol]. 4HATVLACitr, no gene assigned. Closed in the default model.
- 4-OH-midazolam-glucuronide [cytosol] => 4-OH-midazolam-glucuronide [extracellular]. efflux of 4-OH-midazolam-glucuronide into hepatic vein, no gene assigned. PMID 18256203, 7199324. Closed in the default model.